One subsystem of AGORA2 Staphylococcus aureus subsp aureus 21196, a genome-scale metabolic model of Staphylococcus aureus subsp aureus 21196, version 2.01: 74 reactions and 31 genes.

reaction | equation | compartment | EC | gene rule | PMID
CDP-glycerol polyglycerophosphate glycerophosphotransferase | N-Acetyl-beta-D-mannosaminyl-1,4-N-acetyl-D- glucosaminyldiphosphoundecaprenol + 45 CDPglycerol ⇌ 45 CMP + 45 H+ + Prenol-45n teichoic acid | cytosol | - | unknown gene and SA21196_RS16395 | -
D-alanine-polyphosphoribitol ligase | 45 D-alanine + 45 ATP + Prenol-45n teichoic acid → 45 AMP + 45 H2O + 45 Diphosphate + Prenol-45n teichoic acid-alanine substituted | cytosol | - | SA21196_RS14865 and SA21196_RS14860 and SA21196_RS14855 and SA21196_RS14850 | -
Teichoic acid D-alanine substituted export | Peptidoglycan polymer (n-1 subunits) + Prenol-45n teichoic acid-alanine substituted ⇌ glycerol teichoic acid (n=45), linked, D-ala substituted + Undecaprenyl phosphate | cytosol | - | (SA21196_RS16400 or SA21196_RS11330) and (SA21196_RS16405 or SA21196_RS11335) | -
UDP-N-acetylglucosamine:undecaprenylphosphate N-acetylglucosamine -1-phosphate transferase | UDP-N-acetyl-alpha-D-glucosamine(2-) + Undecaprenyl phosphate → UMP + Undecaprenyl diphospho N-acetyl-glucosamine | cytosol | 2.7.8.33 | SA21196_RS15875 | -
Minor teichoic acid synthesis (n=30) | H2O + 30 UDP-N-acetyl-D-galactosamine(2-) + 30 UDPglucose ⇌ minor teichoic acid (acetylgalactosamine glucose phosphate, n=30) + 30 UDP + 30 UMP | cytosol | - | - | -
teichuronic acid n=45 unlinked GalNAc-GlcA repeated | 45 UDP-N-acetyl-D-galactosamine(2-) + 45 UDP-D-glucuronate ⇌ 45 H+ + teichuronic acid (GlcA + GalNac, 45 repeating unit) + 45 UDP + 45 UMP | cytosol | - | unknown genes and SA21196_RS06025 and unknown genes | -
phospho-N-acetylmuramoyl-pentapeptide-transferase (gamma-glutamate) | UDP-N-acetylmuramoyl-L-alanyl-gamma-D-glutamyl-L-lysyl-D-alanyl-D-alanine + Undecaprenyl phosphate → Undecaprenyl-diphospho-N-acetylmuramoyl-L-alanyl-gamma-D-glutamyl-L-lysyl-D-alanyl-D-alanine + UMP | cytosol | 2.7.8.13 | SA21196_RS15055 | -
UDP-N-acetylglucosamine-N-acetylmuramyl-(pentapeptide)pyrophosphoryl-undecaprenol N-acetylglucosamine transferase | Undecaprenyl-diphospho-N-acetylmuramoyl-L-alanyl-gamma-D-glutamyl-L-lysyl-D-alanyl-D-alanine + UDP-N-acetyl-alpha-D-glucosamine(2-) → H+ + Undecaprenyl-diphospho-N-acetylmuramoyl-(N-acetylglucosamine)-L-alanyl-gamma-D-glutamyl-L-lysyl-D-alanyl-D-alanine + UDP | cytosol | 2.4.1.227 | SA21196_RS07105 | -
glutamine synthetase (uaaGgla) | ATP + Ammonium + Undecaprenyl-diphospho-N-acetylmuramoyl-(N-acetylglucosamine)-L-alanyl-gamma-D-glutamyl-L-lysyl-D-alanyl-D-alanine → ADP + H+ + phosphate + Undecaprenyl-diphospho-N-acetylmuramoyl-(N-acetylglucosamine)-L-alanyl-D-isoglutaminyl-L-lysyl-D-alanyl-D-alanine | cytosol | 6.3.1.2 | SA21196_RS13340 | -
phospho-N-acetylmuramoyl-pentapeptide-transferase (meso-2,6-diaminopimelate) | Undecaprenyl phosphate + UDP-N-acetylmuramoyl-L-alanyl-D-glutamyl-meso-2,6-diaminopimeloyl-D-alanyl-D-alanine → Undecaprenyl-diphospho-N-acetylmuramoyl-L-alanyl-D-glutamyl-meso-2,6-diaminopimeloyl-D-alanyl-D-alanine + UMP | cytosol | 2.7.8.13 | SA21196_RS15055 | -
UDP-N-acetylglucosamine-N-acetylmuramyl-(pentapeptide)pyrophosphoryl-undecaprenol N-acetylglucosamine transferase | UDP-N-acetyl-alpha-D-glucosamine(2-) + Undecaprenyl-diphospho-N-acetylmuramoyl-L-alanyl-D-glutamyl-meso-2,6-diaminopimeloyl-D-alanyl-D-alanine → H+ + Undecaprenyl-diphospho-N-acetylmuramoyl-(N-acetylglucosamine)-L-ala-D-glu-meso-2,6-diaminopimeloyl-D-ala-D-ala + UDP | cytosol | 2.4.1.227 | SA21196_RS07105 | -
glutamine synthetase (uaagmda) | ATP + Ammonium + Undecaprenyl-diphospho-N-acetylmuramoyl-(N-acetylglucosamine)-L-ala-D-glu-meso-2,6-diaminopimeloyl-D-ala-D-ala → ADP + H+ + phosphate + Undecaprenyl-diphospho-N-acetylmuramoyl-(N-acetylglucosamine)-L-alanyl-D-glutaminyl-meso-2,6-diaminopimeloyl-D-alanyl-D-alanine | cytosol | 6.3.1.2 | SA21196_RS13340 | -
Peptidoglycan subunit synthesis | Peptidoglycan polymer (n-1 subunits) + H+ + Undecaprenyl-diphospho-N-acetylmuramoyl-(N-acetylglucosamine)-L-ala-D-glu-meso-2,6-diaminopimeloyl-D-ala-D-ala → Peptidoglycan polymer (n subunits) + CO2 + Undecaprenyl diphosphate | cytosol | - | SA21196_RS07465 or SA21196_RS08645 | -
undecaprenyl-diphosphatase | H2O + Undecaprenyl diphosphate → H+ + phosphate + Undecaprenyl phosphate | cytosol | 3.6.1.27 | SA21196_RS16180 | -
Teichoic acid glucose substituted export | Peptidoglycan polymer (n-1 subunits) + Prenol-45n teichoic acid-glucose substituted ⇌ glycerol teichoic acid (n=45), linked, glucose substituted + Undecaprenyl phosphate | cytosol | - | (SA21196_RS11335 or SA21196_RS16405) and (SA21196_RS11330 or SA21196_RS16400) | -
Teichoic acid unsubstituted export | Peptidoglycan polymer (n-1 subunits) + Prenol-45n teichoic acid ⇌ glycerol teichoic acid (n=45), linked, unsubstituted + Undecaprenyl phosphate | cytosol | - | (SA21196_RS16405 or SA21196_RS11335) and (SA21196_RS11330 or SA21196_RS16400) | -
Polyglycerol-phosphate alpha-glucosyltransferase | Prenol-45n teichoic acid + 45 UDPglucose ⇌ 45 H+ + Prenol-45n teichoic acid-glucose substituted + 45 UDP | cytosol | - | SA21196_RS05055 or SA21196_RS17745 or SA21196_RS05050 | -
glucosamine-1-phosphate N-acetyltransferase | Acetyl-CoA + D-Glucosamine 1-phosphate → N-Acetyl-D-glucosamine 1-phosphate + CoA + H+ | cytosol | 2.3.1.157 | 904729.3.724_5_4.peg | -
glutamine synthetase (uaaAgld) | ATP + Ammonium + Undecaprenyl-diphospho-N-acetylmuramoyl-(N-acetylglucosamine)-L-alanyl-D-glutamyl-L-lysyl-D-alanyl-D-alanine → ADP + H+ + phosphate + Undecaprenyl-diphospho-N-acetylmuramoyl-(N-acetylglucosamine)-L-alanyl-D-glutaminyl-L-lysyl-D-alanyl-D-alanine | cytosol | 6.3.1.2 | SA21196_RS13340 | -
Hexadecanoyl(palmitoyl)-glycerol-3-phosphate O-acyltransferase | Glycerol 3-phosphate + fa6coa,Iso-C16:0 CoA Isohexadecanoyl-CoA ⇌ 1-hexadecanoyl-sn-glycerol 3-phosphate + CoA | cytosol | - | SA21196_RS12370 and SA21196_RS12765 | -
isoheptadecanoyl-UDP-glucosyltransferase (monoglucosyl) | 1,2-Diisoheptadecanoyl-sn-glycerol + UDPglucose ⇌ H+ + Monoglucosyl-1,2 diisoheptadecanoylglycerol + UDP | cytosol | - | SA21196_RS10415 | -
isoheptadecanoyl-UDP-glucosyltransferase (diglucosyl) | Monoglucosyl-1,2 diisoheptadecanoylglycerol + UDPglucose ⇌ Diglucosyl-1,2 diisoheptadecanoylglycerol + H+ + UDP | cytosol | - | SA21196_RS10415 | -
isoheptadecanoyl-lipoteichoic acid synthesis (n=24), linked, unsubstituted | 24 CDPglycerol + Diglucosyl-1,2 diisoheptadecanoylglycerol ⇌ 24 CMP + 24 H+ + Isoheptadecanoyllipoteichoic acid (n=24), linked, unsubstituted | cytosol | 2.7.8.12 | - | -
Isoheptadecanoyl-lipoteichoic acid synthesis n=24 linked glucose substituted | Isoheptadecanoyllipoteichoic acid (n=24), linked, unsubstituted + 24 UDPglucose ⇌ 24 H+ + Isoheptadecanoyllipoteichoic acid (n=24), linked, glucose substituted + 24 UDP | cytosol | - | SA21196_RS05050 or SA21196_RS17745 or SA21196_RS05055 | -
Isoheptadecanoyl-lipoteichoic acid synthesis n=24 unlinked D-alanine substituted | 24 D-alanine + 24 ATP + Isoheptadecanoyllipoteichoic acid (n=24), linked, unsubstituted → 24 AMP + 24 H2O + Isoheptadecanoyllipoteichoic acid (n=24), linked, D-alanine substituted + 24 Diphosphate | cytosol | - | SA21196_RS14850 | -
isoheptadecanoyl-lipoteichoic acid synthesis (n=24), linked, N-acetylglucosamine substituted | Isoheptadecanoyllipoteichoic acid (n=24), linked, unsubstituted + 24 UDP-N-acetyl-alpha-D-glucosamine(2-) ⇌ 24 H+ + Isoheptadecanoyllipoteichoic acid (n=24), linked, N-acetyl-D-glucosamine + 24 UDP | cytosol | 2.7.8.- | SA21196_RS15875 | -
isopentadecanoyl-UDP-glucosyltransferase (monoglucosyl) | 1,2-Diisopentadecanoyl-sn-glycerol + UDPglucose ⇌ H+ + Monoglucosyl-1,2 diisopentadecanoylglycerol + UDP | cytosol | - | SA21196_RS10415 | -
isopentadecanoyl-UDP-glucosyltransferase (diglucosyl) | Monoglucosyl-1,2 diisopentadecanoylglycerol + UDPglucose ⇌ Diglucosyl-1,2 diisopentadecanoylglycerol + H+ + UDP | cytosol | - | SA21196_RS10415 | -
isotetradecanoyl-UDP-glucosyltransferase (monoglucosyl) | 1,2-Diisotetradecanoyl-sn-glycerol + UDPglucose ⇌ H+ + Monoglucosyl-1,2 diisotetradecanoylglycerol + UDP | cytosol | - | SA21196_RS10415 | -
isotetradecanoyl-UDP-glucosyltransferase (diglucosyl) | Monoglucosyl-1,2 diisotetradecanoylglycerol + UDPglucose ⇌ Diglucosyl-1,2 diisotetradecanoylglycerol + H+ + UDP | cytosol | - | SA21196_RS10415 | -
isohexadecanoyl-UDP-glucosyltransferase (monoglucosyl) | 1,2-Diisohexadecanoyl-sn-glycerol + UDPglucose ⇌ H+ + Monoglucosyl-1,2 diisohexadecanoylglycerol + UDP | cytosol | - | SA21196_RS10415 | -
isohexadecanoyl-UDP-glucosyltransferase (diglucosyl) | Monoglucosyl-1,2 diisohexadecanoylglycerol + UDPglucose ⇌ Diglucosyl-1,2 diisohexadecanoylglycerol + H+ + UDP | cytosol | - | SA21196_RS10415 | -
Myristoyl-UDP-glucosyltransferase monoglucosyl | 1,2-Diacyl-sn-glycerol (ditetradecanoyl, n-C14:0) + UDPglucose ⇌ H+ + Monoglucosyl-1,2 dimyristoylglycerol + UDP | cytosol | - | SA21196_RS10415 | -
Myristoyl-UDP-glucosyltransferase diglucosyl | Monoglucosyl-1,2 dimyristoylglycerol + UDPglucose ⇌ Diglucosyl-1,2 dimyristoylglycerol + H+ + UDP | cytosol | - | SA21196_RS10415 | -
phosphoglucosamine mutase | D-Glucosamine 1-phosphate ⇌ D-Glucosamine 6-phosphate | cytosol | 5.4.2.10 | 904729.3.2227_3.peg or 904729.3.849_3.peg | -
Palmitoyl-UDP-glucosyltransferase monoglucosyl | 1,2-Diacyl-sn-glycerol (dihexadecanoyl, n-C16:0) + UDPglucose ⇌ H+ + Monoglucosyl-1,2 dipalmitoylglycerol + UDP | cytosol | - | SA21196_RS10415 | -
Palmitoyl-UDP-glucosyltransferase diglucosyl | Monoglucosyl-1,2 dipalmitoylglycerol + UDPglucose ⇌ Diglucosyl-1,2 dipalmitoylglycerol + H+ + UDP | cytosol | - | SA21196_RS10415 | -
Stearoyl-glycerol-3-phosphate O-acyltransferase | Glycerol 3-phosphate + Stearoyl-CoA (n-C18:0CoA) → 1-octadecanoyl-sn-glycerol 3-phosphate + CoA | cytosol | - | SA21196_RS12370 and SA21196_RS12765 | -
Stearoyl-UDP-glucosyltransferase monoglucosyl | 1,2-Diacyl-sn-glycerol (dioctadecanoyl, n-C18:0) + UDPglucose → H+ + Monoglucosyl-1,2 distearoylglycerol + UDP | cytosol | - | SA21196_RS10415 | -
Stearoyl-UDP-glucosyltransferase diglucosyl | Monoglucosyl-1,2 distearoylglycerol + UDPglucose → Diglucosyl-1,2 distearoylglycerol + H+ + UDP | cytosol | - | SA21196_RS10415 | -
stearoyl-lipoteichoic acid synthesis (n=24), linked, unsubstituted | 24 CDPglycerol + Diglucosyl-1,2 distearoylglycerol ⇌ 24 CMP + 24 H+ + Stearoyllipoteichoic acid (n=24), linked, unsubstituted | cytosol | 2.7.8.12 | - | -
Stearoyl-lipoteichoic acsd synthesis n=24 linked glucose substituted | Stearoyllipoteichoic acid (n=24), linked, unsubstituted + 24 UDPglucose ⇌ 24 H+ + Stearoyllipoteichoic acid (n=24), linked, glucose substituted + 24 UDP | cytosol | - | SA21196_RS17745 or SA21196_RS05050 or SA21196_RS05055 | -
Stearoyl-lipoteichoic acid synthesis n=24 unlinked D-alanine substituted | 24 D-alanine + 24 ATP + Stearoyllipoteichoic acid (n=24), linked, unsubstituted → 24 AMP + 24 H2O + 24 Diphosphate + Stearoyllipoteichoic acid (n=24), linked, D-alanine substituted | cytosol | - | SA21196_RS14850 | -
stearoyl-lipoteichoic acid synthesis (n=24), linked, N-acetylglucosamine substituted | Stearoyllipoteichoic acid (n=24), linked, unsubstituted + 24 UDP-N-acetyl-alpha-D-glucosamine(2-) ⇌ 24 H+ + Stearoyllipoteichoic acid (n=24), linked, N-acetyl-D-glucosamine + 24 UDP | cytosol | 2.7.8.- | SA21196_RS15875 | -
Tetradecanoyl-CoA(myristoyl)-glycerol-3-phosphate O-acyltransferase | Glycerol 3-phosphate + Tetradecanoyl-CoA (n-C14:0CoA) ⇌ 1-tetradecanoyl-sn-glycerol 3-phosphate + CoA | cytosol | - | SA21196_RS12370 and SA21196_RS12765 | -
anteisoheptadecanoyl-lipoteichoic acid synthesis (n=24), linked, unsubstituted | 24 CDPglycerol + Diglucosyl-1,2 dianteisoheptadecanoylglycerol ⇌ Anteisoheptadecanoyllipoteichoic acid (n=24), linked, unsubstituted + 24 CMP + 24 H+ | cytosol | 2.7.8.12 | - | -
Anteisoheptadecanoyl-lipoteichoic acid synthesis n=24 linked glucose substituted | Anteisoheptadecanoyllipoteichoic acid (n=24), linked, unsubstituted + 24 UDPglucose ⇌ Anteisoheptadecanoyllipoteichoic acid (n=24), linked, glucose substituted + 24 H+ + 24 UDP | cytosol | - | SA21196_RS17745 or SA21196_RS05050 or SA21196_RS05055 | -
Anteisoheptadecanoyl-lipoteichoic acid synthesis n=24 unlinked D-alanine substituted | Anteisoheptadecanoyllipoteichoic acid (n=24), linked, unsubstituted + 24 D-alanine + 24 ATP → Anteisoheptadecanoyllipoteichoic acid (n=24), linked, D-alanine substituted + 24 AMP + 24 H2O + 24 Diphosphate | cytosol | - | SA21196_RS14850 | -
anteisoheptadecanoyl-lipoteichoic acid synthesis (n=24), linked, N-acetylglucosamine substituted | Anteisoheptadecanoyllipoteichoic acid (n=24), linked, unsubstituted + 24 UDP-N-acetyl-alpha-D-glucosamine(2-) ⇌ Anteisoheptadecanoyllipoteichoic acid (n=24), linked, N-acetyl-D-glucosamine + 24 H+ + 24 UDP | cytosol | 2.7.8.- | SA21196_RS15875 | -
Myristoyl-lipoteichoic acid synthesis n=24 linked glucose substituted | Myristoyllipoteichoic acid (n=24), linked, unsubstituted + 24 UDPglucose ⇌ 24 H+ + Myristoyllipoteichoic acid (n=24), linked, glucose substituted + 24 UDP | cytosol | - | SA21196_RS17745 or SA21196_RS05055 or SA21196_RS05050 | -
Palmitoyl-lipoteichoic acid synthesis n=24 linked glucose substituted | Palmitoyllipoteichoic acid (n=24), linked, unsubstituted + 24 UDPglucose ⇌ 24 H+ + Palmitoyllipoteichoic acid (n=24), linked, glucose substituted + 24 UDP | cytosol | - | SA21196_RS05050 or SA21196_RS17745 or SA21196_RS05055 | -
Anteisopentadecanoyl-lipoteichoic acid synthesis n=24 linked glucose substituted | Anteisopentadecanoyllipoteichoic acid (n=24), linked, unsubstituted + 24 UDPglucose ⇌ Anteisopentadecanoyllipoteichoic acid (n=24), linked, glucose substituted + 24 H+ + 24 UDP | cytosol | - | SA21196_RS17745 or SA21196_RS05055 or SA21196_RS05050 | -
Isotetradecanoyl-lipoteichoic acid synthesis n=24 linked glucose substituted | Isotetradecanoyllipoteichoic acid (n=24), linked, unsubstituted + 24 UDPglucose ⇌ 24 H+ + Isotetradecanoyllipoteichoic acid (n=24), linked, glucose substituted + 24 UDP | cytosol | - | SA21196_RS05050 or SA21196_RS17745 or SA21196_RS05055 | -
Isopentadecanoyl-lipoteichoic acid synthesis n=24 linked glucose substituted | Isopentadecanoyllipoteichoic acid (n=24), linked, unsubstituted + 24 UDPglucose ⇌ 24 H+ + Isopentadecanoyllipoteichoic acid (n=24), linked, glucose substituted + 24 UDP | cytosol | - | SA21196_RS05050 or SA21196_RS17745 or SA21196_RS05055 | -
Isohexadecanoyl-lipoteichoic acid synthesis n=24 linked glucose substituted | Isohexadecanoyllipoteichoic acid (n=24), linked, unsubstituted + 24 UDPglucose ⇌ 24 H+ + Isohexadecanoyllipoteichoic acid (n=24), linked, glucose substituted + 24 UDP | cytosol | - | SA21196_RS17745 or SA21196_RS05055 or SA21196_RS05050 | -
Myristoyl-lipoteichoic acid synthesis n=24 unlinked D-alanine substituted | 24 D-alanine + 24 ATP + Myristoyllipoteichoic acid (n=24), linked, unsubstituted → 24 AMP + 24 H2O + Myristoyllipoteichoic acid (n=24), linked, D-alanine substituted + 24 Diphosphate | cytosol | - | SA21196_RS14850 | -
Palmitoyl-lipoteichoic acid synthesis n=24 unlinked D-alanine substituted | 24 D-alanine + 24 ATP + Palmitoyllipoteichoic acid (n=24), linked, unsubstituted → 24 AMP + 24 H2O + Palmitoyllipoteichoic acid (n=24), linked, D-alanine substituted + 24 Diphosphate | cytosol | - | SA21196_RS14850 | -
Anteisopentadecanoyl-lipoteichoic acid synthesis n=24 unlinked D-alanine substituted | Anteisopentadecanoyllipoteichoic acid (n=24), linked, unsubstituted + 24 D-alanine + 24 ATP → Anteisopentadecanoyllipoteichoic acid (n=24), linked, D-alanine substituted + 24 AMP + 24 H2O + 24 Diphosphate | cytosol | - | SA21196_RS14850 | -
Isotetradecanoyl-lipoteichoic acid synthesis n=24 unlinked D-alanine substituted | 24 D-alanine + 24 ATP + Isotetradecanoyllipoteichoic acid (n=24), linked, unsubstituted → 24 AMP + 24 H2O + Isotetradecanoyllipoteichoic acid (n=24), linked, D-alanine substituted + 24 Diphosphate | cytosol | - | SA21196_RS14850 | -
Isopentadecanoyl-lipoteichoic acid synthesis n=24 unlinked D-alanine substituted | 24 D-alanine + 24 ATP + Isopentadecanoyllipoteichoic acid (n=24), linked, unsubstituted → 24 AMP + 24 H2O + Isopentadecanoyllipoteichoic acid (n=24), linked, D-alanine substituted + 24 Diphosphate | cytosol | - | SA21196_RS14850 | -
Isohexadecanoyl-lipoteichoic acid synthesis n=24 unlinked D-alanine substituted | 24 D-alanine + 24 ATP + Isohexadecanoyllipoteichoic acid (n=24), linked, unsubstituted → 24 AMP + 24 H2O + Isohexadecanoyllipoteichoic acid (n=24), linked, D-alanine substituted + 24 Diphosphate | cytosol | - | SA21196_RS14850 | -
myristoyl-lipoteichoic acid synthesis (n=24), linked, N-acetylglucosamine substituted | Myristoyllipoteichoic acid (n=24), linked, unsubstituted + 24 UDP-N-acetyl-alpha-D-glucosamine(2-) ⇌ 24 H+ + Myristoyllipoteichoic acid (n=24), linked, N-acetyl-D-glucosamine + 24 UDP | cytosol | 2.7.8.- | SA21196_RS15875 | -
palmitoyl-lipoteichoic acid synthesis (n=24), linked, N-acetylglucosamine substituted | Palmitoyllipoteichoic acid (n=24), linked, unsubstituted + 24 UDP-N-acetyl-alpha-D-glucosamine(2-) ⇌ 24 H+ + Palmitoyllipoteichoic acid (n=24), linked, N-acetyl-D-glucosamine + 24 UDP | cytosol | 2.7.8.- | SA21196_RS15875 | -
anteisopentadecanoyl-lipoteichoic acid synthesis (n=24), linked, N-acetylglucosamine substituted | Anteisopentadecanoyllipoteichoic acid (n=24), linked, unsubstituted + 24 UDP-N-acetyl-alpha-D-glucosamine(2-) ⇌ Anteisopentadecanoyllipoteichoic acid (n=24), linked, N-acetyl-D-glucosamine + 24 H+ + 24 UDP | cytosol | 2.7.8.- | SA21196_RS15875 | -
isotetradecanoyl-lipoteichoic acid synthesis (n=24), linked, N-acetylglucosamine substituted | Isotetradecanoyllipoteichoic acid (n=24), linked, unsubstituted + 24 UDP-N-acetyl-alpha-D-glucosamine(2-) ⇌ 24 H+ + Isotetradecanoyllipoteichoic acid (n=24), linked, N-acetyl-D-glucosamine + 24 UDP | cytosol | 2.7.8.- | SA21196_RS15875 | -
isopentadecanoyl-lipoteichoic acid synthesis (n=24), linked, N-acetylglucosamine substituted | Isopentadecanoyllipoteichoic acid (n=24), linked, unsubstituted + 24 UDP-N-acetyl-alpha-D-glucosamine(2-) ⇌ 24 H+ + Isopentadecanoyllipoteichoic acid (n=24), linked, N-acetyl-D-glucosamine + 24 UDP | cytosol | 2.7.8.- | SA21196_RS15875 | -
isohexadecanoyl-lipoteichoic acid synthesis (n=24), linked, N-acetylglucosamine substituted | Isohexadecanoyllipoteichoic acid (n=24), linked, unsubstituted + 24 UDP-N-acetyl-alpha-D-glucosamine(2-) ⇌ 24 H+ + Isohexadecanoyllipoteichoic acid (n=24), linked, N-acetyl-D-glucosamine + 24 UDP | cytosol | 2.7.8.- | SA21196_RS15875 | -
UDP-N-acetylenolpyruvoylglucosamine reductase | H+ + NADPH + UDP-N-acetyl-3-O-(1-carboxyvinyl)-D-glucosamine → NADP+ + UDP-N-acetylmuramate | cytosol | 1.1.1.158 | SA21196_RS15920 | -
UDP-N-acetylmuramoyl-L-alanine synthetase | L-alanine + ATP + UDP-N-acetylmuramate → ADP + H+ + phosphate + UDP-N-acetylmuramoyl-L-alanine | cytosol | 6.3.2.8 | SA21196_RS07515 | -
UDP-N-acetylmuramoyl-L-alanyl-D-glutamate synthetase | ATP + D-Glutamate + UDP-N-acetylmuramoyl-L-alanine → ADP + H+ + phosphate + UDP-N-acetylmuramoyl-L-alanyl-D-glutamate | cytosol | 6.3.2.9 | SA21196_RS15050 | -
UDP-N-acetylmuramoyl-L-alanyl-D-glutamyl-meso-2,6-diaminopimelate synthetase | meso-2,6-Diaminoheptanedioate + ATP + UDP-N-acetylmuramoyl-L-alanyl-D-glutamate → ADP + H+ + phosphate + UDP-N-acetylmuramoyl-L-alanyl-D-gamma-glutamyl-meso-2,6-diaminopimelate | cytosol | 6.3.2.13 | - | -
UDP-N-acetylmuramoyl-L-alanyl-D-glutamyl-meso-2,6-diaminopimeloyl-D-alanyl-D-alanine synthetase | D-Alanyl-D-alanine + ATP + UDP-N-acetylmuramoyl-L-alanyl-D-gamma-glutamyl-meso-2,6-diaminopimelate → ADP + H+ + phosphate + UDP-N-acetylmuramoyl-L-alanyl-D-glutamyl-meso-2,6-diaminopimeloyl-D-alanyl-D-alanine | cytosol | 6.3.2.15 | - | -
Undecaprenyl diphosphate synthase | Farnesyl diphosphate + 8 Isopentenyl diphosphate → 8 Diphosphate + Undecaprenyl diphosphate | cytosol | 2.5.1.31 | SA21196_RS13580 | -
URFGTT | 2-Octaprenyl-6-methoxy-1,4-benzoquinone + S-Adenosyl-L-methionine → 2-Octaprenyl-3-methyl-6-methoxy-1,4-benzoquinone + S-Adenosyl-L-homocysteine + H+ | cytosol | 2.1.1.- | 904729.3.879_13.peg | -

Subsystem: Cell wall biosynthesis